One subsystem of AGORA2 Enterococcus faecium VAN 219, a genome-scale metabolic model of Enterococcus faecium VAN 219, version 2.01: 13 reactions and 16 genes.

1. 5-deoxyadenosine nuclosidase
   5-Deoxyadenosine + H2O → 5-deoxyribose + Adenine  (cytosol)

2. Agmantine deiminase, EC 3.5.3.12
   agmatinium(2+) + H2O → N-Carbamoylputrescine + Ammonium  (cytosol)
   Genes: SKQ_RS15895 or SKQ_RS15905

3. Arginine deiminase, EC 3.5.3.6
   L-arginine + H2O → L-citrulline + Ammonium  (cytosol)
   Genes: SKQ_RS10740

4. Carbamate kinase, EC 2.7.2.2
   ATP + CO2 + Ammonium ⇌ ADP + Carbamoyl phosphate + 2 H+  (cytosol)
   Genes: SKQ_RS10750 or SKQ_RS15900

5. L-Erythro-4-Hydroxyglutamate:2-Oxoglutarate Aminotransferase, EC 2.6.1.1
   2-Oxoglutarate + erythro-4-hydroxy-L-glutamate(1-) → 4-hydroxy-2-oxoglutarate(2-) + L-glutamate  (cytosol)
   Genes: SKQ_RS10115 or SKQ_RS08415 or SKQ_RS09400

6. 2-dehydro-3-deoxy-phosphogluconate aldolase, EC 4.1.2.14
   4-hydroxy-2-oxoglutarate(2-) ⇌ glyoxylate + Pyruvate  (cytosol)
   Genes: (SKQ_RS04260 or SKQ_RS14295) and SKQ_RS04260

7. glutamate 5-kinase, EC 2.7.2.11
   ATP + L-glutamate → ADP + L-Glutamate 5-phosphate  (cytosol)
   Genes: 1157466.3.835.peg

8. Glutamate-5-semialdehyde dehydrogenase, reversible, EC 1.2.1.41
   L-Glutamate 5-phosphate + H+ + NADPH ⇌ L-Glutamate 5-semialdehyde + NADP+ + phosphate  (cytosol)
   Genes: 1157466.3.834.peg

9. ornithine transacetylase, EC 2.3.1.35
   N(2)-acetyl-L-ornithine + L-glutamate ⇌ N-acetyl-L-glutamate(2-) + Ornithine  (cytosol)
   Genes: 1157466.3.1244_17.peg

10. ornithine cyclodeaminase, EC 4.3.1.12
   Ornithine → Ammonium + L-proline  (cytosol)
   Genes: 1157466.3.1223.peg

11. L-ProlineNADP+ 5-oxidoreductase, EC 1.5.1.2
   NADP+ + L-proline ⇌ 1-Pyrroline-5-carboxylate + 2 H+ + NADPH  (cytosol)
   Genes: SKQ_RS07665

12. L-ProlineNAD+ 5-Oxidoreductase, EC 1.5.1.2, 1.5.99.8
   NAD+ + L-proline → 1-Pyrroline-5-carboxylate + 2 H+ + NADH  (cytosol)
   Genes: SKQ_RS07665

13. methylthioadenosine nucleosidase, EC 3.2.2.16
   5-Methylthioadenosine + H2O → 5-Methylthio-D-ribose + Adenine  (cytosol)
   Genes: SKQ_RS08355 and SKQ_RS08355

Subsystem: Arginine and proline metabolism